SRR9220558.asm1 (Gibbons-Lab/2021_microbiome_course_data): Alternate Carbon source
Organism: an organism or community that the file does not name
3 reactions and 5 genes.
The model file names no subsystems; reactions are grouped by the subsystem or pathway that their identifiers have in BiGG, VMH, KEGG or MetaCyc, so a group may be only a fragment of its pathway.

reaction | equation | compartment | EC | gene rule | PMID
GALAMPTSpp: D Galactosamine transport via PEPPyr  periplasm | D Galactosamine C6H13NO5 [periplasm] + Phosphoenolpyruvate [cytosol] -> D Galactosamine 6 phosphate C6H14NO8P [cytosol] + Pyruvate [cytosol] | several | - | k141_150_121 and k141_150_126 and k141_150_127 | -
GALAM6PISO: N Acetyl D Galactosamine 6 phosphate isomerase | D Galactosamine 6 phosphate C6H14NO8P + H2O -> Ammonium + D-Tagatose 6-phosphate | cytosol | 5.3.1.- | k141_150_128 | -
RAFHpp: Raffinose hydrolase | H2O + Raffinose -> D-Fructose + Melibiose | periplasm | 3.2.1.26 | k141_189_126 | -

Genes: k141_150_128, k141_150_121, k141_150_126, k141_150_127, k141_189_126